One subsystem of SRR9274678.asm1 (Gibbons-Lab/2021_microbiome_course_data), a genome-scale metabolic model of an organism or community that the file does not name: 14 reactions and 12 genes.
The model file names no subsystems; reactions are grouped by the subsystem or pathway that their identifiers have in BiGG, VMH, KEGG or MetaCyc, so a group may be only a fragment of its pathway.

1. Sedoheptulose 1,7-bisphosphate D-glyceraldehyde-3-phosphate-lyase, EC 4.1.2.13
   Sedoheptulose 1,7-bisphosphate ⇌ Dihydroxyacetone phosphate + D-Erythrose 4-phosphate  (cytosol)
   Genes: k141_76_11

2. Transaldolase, EC 2.2.1.2
   Glyceraldehyde 3-phosphate + Sedoheptulose 7-phosphate ⇌ D-Erythrose 4-phosphate + D-Fructose 6-phosphate  (cytosol)
   Genes: k141_77_62

3. Transketolase, EC 2.2.1.1
   D-Erythrose 4-phosphate + D-Xylulose 5-phosphate ⇌ D-Fructose 6-phosphate + Glyceraldehyde 3-phosphate  (cytosol)
   Genes: k141_77_63

4. Transketolase, EC 2.2.1.1
   Alpha-D-Ribose 5-phosphate + D-Xylulose 5-phosphate ⇌ Glyceraldehyde 3-phosphate + Sedoheptulose 7-phosphate  (cytosol)
   Genes: k141_77_63

5. Glucose 6-phosphate dehydrogenase, EC 1.1.1.363, 1.1.1.49
   D-Glucose 6-phosphate + Nicotinamide adenine dinucleotide phosphate ⇌ 6-phospho-D-glucono-1,5-lactone + H+ + Nicotinamide adenine dinucleotide phosphate - reduced  (cytosol)
   Genes: k141_48_6

6. 6-phosphogluconolactonase, EC 3.1.1.31
   6-phospho-D-glucono-1,5-lactone + H2O → 6-Phospho-D-gluconate + H+  (cytosol)
   Genes: k141_33_6 or k141_48_4 or k141_48_6

7. 6-phosphogluconate dehydratase, EC 4.2.1.12
   6-Phospho-D-gluconate → 2-Dehydro-3-deoxy-D-gluconate 6-phosphate + H2O  (cytosol)
   Genes: k141_58_6

8. 2-dehydro-3-deoxy-phosphogluconate aldolase, EC 4.1.2.14, 4.1.2.55
   2-Dehydro-3-deoxy-D-gluconate 6-phosphate → Glyceraldehyde 3-phosphate + Pyruvate  (cytosol)

9. Phosphogluconate dehydrogenase, EC 1.1.1.351, 1.1.1.44
   6-Phospho-D-gluconate + Nicotinamide adenine dinucleotide phosphate → CO2 + Nicotinamide adenine dinucleotide phosphate - reduced + D-Ribulose 5-phosphate  (cytosol)
   Genes: k141_48_3

10. Ribulose 5-phosphate 3-epimerase, EC 5.1.3.1
   D-Ribulose 5-phosphate ⇌ D-Xylulose 5-phosphate  (cytosol)
   Genes: k141_77_101

11. Phosphoketolase (xylulose-5-phosphate utilizing)
   Phosphate + D-Xylulose 5-phosphate → Acetyl phosphate + Glyceraldehyde 3-phosphate + H2O  (cytosol)
   Genes: k141_37_153

12. Ribose-5-phosphate isomerase, EC 5.3.1.6
   Alpha-D-Ribose 5-phosphate ⇌ D-Ribulose 5-phosphate  (cytosol)
   Genes: k141_63_62

13. Glucose 6 phosphate isomerase, EC 5.1.3.15, 5.3.1.9
   D-Glucose 6-phosphate ⇌ Beta D glucose 6 phosphate  (cytosol)
   Genes: k141_67_31

14. Beta-D-Glucose-6-phosphate NADP+ 1-oxoreductase, EC 1.1.1.363, 1.1.1.49
   Beta D glucose 6 phosphate + Nicotinamide adenine dinucleotide phosphate → 6-phospho-D-glucono-1,5-lactone + H+ + Nicotinamide adenine dinucleotide phosphate - reduced  (cytosol)
   Genes: k141_48_6

Subsystem: Pentose phosphate pathway